One subsystem of iML1515_TRBA (SchubertP/DeleteriousGenes), a genome-scale metabolic model of Escherichia coli str. K-12 substr. MG1655: 6 reactions.
The model file names no subsystems; reactions are grouped by the subsystem or pathway that their identifiers have in BiGG, VMH, KEGG or MetaCyc, so a group may be only a fragment of its pathway.

Boundary reactions, cytosol, leaves the system: S-Adenosyl-4-methylthio-2-oxobutanoate; 5'-deoxyribose; Oxamate; Aminoacetaldehyde; P-Cresol; (2R,4S)-2-methyl-2,3,3,4-tetrahydroxytetrahydrofuran.

Subsystem: Intracellular demand